One subsystem of Path2Models BMID000000141292, a genome-scale metabolic model of Corynebacterium diphtheriae (strain PW8): 3 reactions and 6 genes.
The model assigns no subsystems; reactions are grouped by the KEGG pathway of their KEGG reaction, so a group may be only a fragment of its pathway. Arrows are two-way because the pipeline did not curate directions.

1. 5,10-Methylenetetrahydrofolate:glycine hydroxymethyltransferase, EC 2.1.2.1
   (6R)-5,10-methylenetetrahydrofolate + H2O + glycine ⇌ L-serine + (6S)-5,6,7,8-tetrahydrofolate  (intracellular)
   Genes: CDPW8_0898 or MetaCyc_GHZP_912_MONOMER

2. L-Asparagine amidohydrolase, EC 3.5.1.1, 3.5.1.38, 3.5.5.4
   NH4(+) + L-aspartate(1-) ⇌ L-asparagine zwitterion + H2O  (intracellular)
   Genes: CDPW8_1576 or CDPW8_1619 or MetaCyc_GHZP_1605_MONOMER

3. L-aspartate:ammonia ligase (AMP-forming), EC 6.3.1.1, 6.3.5.4
   H(+) + diphosphate(3-) + AMP + L-asparagine zwitterion ⇌ NH4(+) + ATP + L-aspartate(1-)  (intracellular)
   Genes: CDPW8_1576 or CDPW8_1619 or MetaCyc_GHZP_1648_MONOMER

Genes: CDPW8_1576, CDPW8_1619, MetaCyc_GHZP_1605_MONOMER, CDPW8_0898, MetaCyc_GHZP_912_MONOMER, MetaCyc_GHZP_1648_MONOMER

Subsystem: Cyanoamino acid metabolism